Membrane Lipid Metabolism in an organism or community that the file does not name
Subsystem of SRR9220025.asm1 (Gibbons-Lab/2021_microbiome_course_data), a genome-scale metabolic model of an organism or community that the file does not name. It holds 25 reactions and 10 genes.
The model file names no subsystems; reactions are grouped by the subsystem or pathway that their identifiers have in BiGG, VMH, KEGG or MetaCyc, so a group may be only a fragment of its pathway.

1. Acetyl-CoA acyltransferase (hexadecanoyl-CoA), (r)
   3-Oxooctadecanoyl-CoA + CoA ⇌ Acetyl-CoA + Palmitoyl-CoA (n-C16:0CoA)  (cytosol)
   Genes: k141_52_48

2. Acetyl-CoA C-acetyltransferase, EC 2.3.1.9
   2 Acetyl-CoA ⇌ Acetoacetyl-CoA + CoA  (cytosol)
   Genes: k141_52_48

3. 3-hydroxyacyl-CoA dehydrogenase (acetoacetyl-CoA), EC 1.1.1.35
   Acetoacetyl-CoA + H+ + NADH ⇌ (S)-3-Hydroxybutanoyl-CoA + NAD+  (cytosol)
   Genes: k141_53_3

4. 3-hydroxyacyl-CoA dehydratase (3-hydroxybutanoyl-CoA), EC 4.2.1.150, 4.2.1.17, 4.2.1.55
   (S)-3-Hydroxybutanoyl-CoA ⇌ Crotonoyl-CoA + H2O  (cytosol)
   Genes: k141_50_188

5. Acetyl-CoA C-acyltransferase (butanoyl-CoA) (r), EC 2.3.1.16, 2.3.1.9
   Acetyl-CoA + Butanoyl-CoA ⇌ 3-Oxohexanoyl-CoA + CoA  (cytosol)
   Genes: k141_52_48

6. Acetyl-CoA C-acyltransferase (hexanoyl-CoA) (r), EC 2.3.1.9
   Acetyl-CoA + Hexanoyl-CoA (n-C6:0CoA) ⇌ 3-Oxooctanoyl-CoA + CoA  (cytosol)
   Genes: k141_52_48

7. Acetyl-CoA C-acyltransferase (octanoyl-CoA) (r), EC 2.3.1.16, 2.3.1.9
   Acetyl-CoA + Octanoyl-CoA (n-C8:0CoA) ⇌ 3-Oxodecanoyl-CoA + CoA  (cytosol)
   Genes: k141_52_48

8. Acetyl-CoA C-acyltransferase (decanoyl-CoA) (r), EC 2.3.1.9
   Acetyl-CoA + Decanoyl-CoA (n-C10:0CoA) ⇌ 3-Oxododecanoyl-CoA + CoA  (cytosol)
   Genes: k141_52_48

9. Acetyl-CoA C-acyltransferase (dodecanoyl-CoA) (r), EC 2.3.1.16, 2.3.1.9
   Acetyl-CoA + Dodecanoyl-CoA (n-C12:0CoA) ⇌ 3-Oxotetradecanoyl-CoA + CoA  (cytosol)
   Genes: k141_52_48

10. Acetyl-CoA C-acyltransferase (tetradecanoyl-CoA) (r), EC 2.3.1.155, 2.3.1.16, 2.3.1.9
   Acetyl-CoA + Tetradecanoyl-CoA (n-C14:0CoA) ⇌ 3-Oxohexadecanoyl-CoA + CoA  (cytosol)
   Genes: k141_52_48

11. Acetyl-CoA carboxylase, EC 6.4.1.2
   Acetyl-CoA + ATP + Bicarbonate → ADP + H+ + Malonyl CoA + Phosphate  (cytosol)
   Genes: k141_14_18 or k141_7_22 or k141_7_23 or k141_7_24 or (k141_7_22 and k141_7_23) or (k141_7_22 and k141_7_24) or (k141_7_20 and k141_7_22 and k141_7_23 and k141_7_24) or (k141_14_18 and k141_7_20 and k141_7_22 and k141_7_23 and k141_7_24)

12. Malonyl-CoA-ACP transacylase, EC 2.3.1.-, 2.3.1.0, 2.3.1.39, 2.3.1.85, 2.3.1.86
   Acyl carrier protein + Malonyl CoA ⇌ CoA + Malonyl-[acyl-carrier protein]  (cytosol)
   Genes: k141_53_35 or k141_7_17 or (k141_53_35 and k141_7_17)

13. Acetyl-CoA C-acyltransferase (3-oxovaleryl-CoA)
   Acetyl-CoA + Propanoyl-CoA ⇌ 3-Ocopentanoyl-CoA + CoA  (cytosol)
   Genes: k141_52_48

14. 3-hydroxyacyl-CoA dehydrogenase (3-hydroxyacyl-CoA dehydrogenase (3-oxovaleryl-CoA))
   3-Ocopentanoyl-CoA + H+ + NADH ⇌ 3-Hydroxypentoyl-CoA + NAD+  (cytosol)

15. 3-hydroxyacyl-CoA dehydratase (3-hydroxypentanoyl-CoA)
   3-Hydroxypentoyl-CoA ⇌ H2O + Pent-2-enoyl-CoA  (cytosol)
   Genes: k141_50_188

16. 3-cis-2-trans-enoyl-CoA isomerase, EC 5.3.3.8
   Tetradecenoyl-CoA (n-C14:1CoA) ⇌ Trans-Tetradec-2-enoyl-CoA  (cytosol)
   Genes: k141_50_188

17. 3-hydroxyacyl-CoA dehydratase (3-hydroxytetradecanoyl-CoA), EC 4.2.1.17, 4.2.1.74
   (S)-3-Hydroxytetradecanoyl-CoA ⇌ H2O + Trans-Tetradec-2-enoyl-CoA  (cytosol)
   Genes: k141_50_188

18. 3-cis-2-trans-enoyl-CoA isomerase, EC 5.3.3.8
   Hexadecenoyl-CoA (n-C16:1CoA) ⇌ Trans-Hexadec-2-enoyl-CoA  (cytosol)
   Genes: k141_50_188

19. 3-hydroxyacyl-CoA dehydratase (3-hydroxyhexadecanoyl-CoA), EC 4.2.1.17, 4.2.1.74
   (S)-3-Hydroxyhexadecanoyl-CoA ⇌ H2O + Trans-Hexadec-2-enoyl-CoA  (cytosol)
   Genes: k141_50_188

20. 3-cis-2-trans-enoyl-CoA isomerase, EC 5.3.3.8
   Octadecenoyl-CoA (n-C18:1CoA) ⇌ Trans-Octadec-2-enoyl-CoA  (cytosol)
   Genes: k141_50_188

21. 3-hydroxyacyl-CoA dehydratase (3-hydroxyoctadecanoyl-CoA), EC 4.2.1.134, 4.2.1.17
   (S)-3-Hydroxyoctadecanoyl-CoA ⇌ H2O + Trans-Octadec-2-enoyl-CoA  (cytosol)
   Genes: k141_50_188

22. 3-hydroxyacyl-CoA dehydratase (3-hydroxyhexanoyl-CoA), EC 4.2.1.17, 4.2.1.74
   (S)-3-Hydroxyhexanoyl-CoA ⇌ H2O + Trans-Hex-2-enoyl-CoA  (cytosol)
   Genes: k141_50_188

23. 3-hydroxyacyl-CoA dehydratase (3-hydroxyoctanoyl-CoA), EC 4.2.1.17, 4.2.1.74
   (S)-3-Hydroxyoctanoyl-CoA ⇌ H2O + Trans-Oct-2-enoyl-CoA  (cytosol)
   Genes: k141_50_188

24. 3-hydroxyacyl-CoA dehydratase (3-hydroxydecanoyl-CoA), EC 4.2.1.17, 4.2.1.74
   (S)-3-Hydroxydecanoyl-CoA ⇌ Trans-Dec-2-enoyl-CoA + H2O  (cytosol)
   Genes: k141_50_188

25. 3-hydroxyacyl-CoA dehydratase (3-hydroxydodecanoyl-CoA), EC 4.2.1.17, 4.2.1.74
   (S)-3-Hydroxydodecanoyl-CoA ⇌ Trans-Dodec-2-enoyl-CoA + H2O  (cytosol)
   Genes: k141_50_188